Respiration in Mycobacterium abscessus 9808
Subsystem of AGORA2 Mycobacterium abscessus 9808, a genome-scale metabolic model of Mycobacterium abscessus 9808, version 2.01. It holds 22 reactions and 44 genes.
Reactions are grouped by the subsystem they have in other AGORA2 strains.

1. ATP synthase (four protons for one ATP) (ATPS4), EC 3.6.3.14
   ADP [cytoplasm] + 4 H+ [extracellular] + phosphate [cytoplasm] => ATP [cytoplasm] + H2O [cytoplasm] + 3 H+ [cytoplasm]
   Genes: unknown genes and D498_RS0112085 and D498_RS0112090 and unknown gene and D498_RS0112075 and unknown gene and D498_RS0112080 and unknown gene

2. cytochrome-c oxidase (2 protons) (CYO1b), EC 1.9.3.1
   2 Ferrocytochrome C + 2 H+ + 0.5 O2 => 2 Ferricytochrome c + H2O  (cytoplasm)
   Genes: D498_RS0114225 or D498_RS0117650 or D498_RS0125515 or D498_RS0110035 or D498_RS0114265

3. cytochrome-c oxidase (H+/e- = 2) (CYOO3), EC 1.9.3.1
   2 Ferrocytochrome C [cytoplasm] + 6 H+ [cytoplasm] + 0.5 O2 [cytoplasm] => 2 Ferricytochrome c [cytoplasm] + H2O [cytoplasm] + 4 H+ [extracellular]
   Genes: D498_RS0114225 and (D498_RS0110035 or D498_RS0117650 or D498_RS0125515) and D498_RS0114265 and unknown gene

4. cytochrome oxidase bd (ubiquinol-8: 2 protons) (CYTBD), EC 1.10.3.14
   2 H+ [cytoplasm] + 0.5 O2 [cytoplasm] + Ubiquinol-8 [cytoplasm] => H2O [cytoplasm] + 2 H+ [extracellular] + Ubiquinone-8 [cytoplasm]
   Genes: 1246644.3.3413_17.peg or 1246644.3.3414_19.peg

5. FMNH2-dependent monooxygenase (FDMO), EC 1.14.14.5
   Reduced FMN + Isethionic acid + O2 => FMN + glycolaldehyde + H2O + H+ + Sulfite  (cytoplasm)
   Genes: D498_RS0115545

6. FMNH2-dependent monooxygenase (methanesulfonate) (FDMO2), EC 1.14.14.34, 1.14.14.5, 1.14.14.
   Reduced FMN + methanesulfonate + O2 => formaldehyde + FMN + H2O + H+ + Sulfite  (cytoplasm)
   Genes: D498_RS0115545

7. FMNH2-dependent monooxygenase (ethanesulfonate) (FDMO3)
   ethanesulfonate + Reduced FMN + O2 => Acetaldehyde + FMN + H2O + H+ + Sulfite  (cytoplasm)
   Genes: D498_RS0115545

8. FMNH2-dependent monooxygenase (butanesulfonate) (FDMO4), EC 1.14.14.5
   butanesulfonate + Reduced FMN + O2 => Butanal + FMN + H2O + H+ + Sulfite  (cytoplasm)
   Genes: D498_RS0115545

9. FMN-dependent monooxygenase (hexanesulfonate) (FDMO5)
   Reduced FMN + hexanesulfonate + O2 => FMN + H2O + H+ + hexanal + Sulfite  (cytoplasm)
   Genes: D498_RS0115545

10. FMNH2-dependent monooxygenase (sulfoacetate) (FDMO6)
   Reduced FMN + O2 + sulfoacetate => FMN + glyoxylate + H2O + H+ + Sulfite  (cytoplasm)
   Genes: D498_RS0115545

11. ferredoxin oxidoreductase (FRDOr), EC 1.18.1.2
   Reduced ferredoxin + NADP+ <=> Oxidized ferredoxin + H+ + NADPH  (cytoplasm)
   Genes: D498_RS0119410 or D498_RS0109245 or D498_RS0100970

12. hydrogenase (ubiquinone-8: 2 protons) (HYD1), EC 1.12.99.6
   Hydrogen [cytoplasm] + 2 H+ [cytoplasm] + Ubiquinone-8 [cytoplasm] => 2 H+ [extracellular] + Ubiquinol-8 [cytoplasm]
   Genes: unknown genes and D498_RS0117715 and unknown genes

13. NADH dehydrogenase (ubiquinone-8 ) (NADH5), EC 1.6.5.3
   H+ + NADH + Ubiquinone-8 => NAD+ + Ubiquinol-8  (cytoplasm)
   Genes: D498_RS0101110 or D498_RS0116690 or D498_RS0110375

14. NADH dehydrogenase (ubiquinone-8 & 3.5 protons) (NADH6), EC 1.6.5.3
   4.5 H+ [cytoplasm] + NADH [cytoplasm] + Ubiquinone-8 [cytoplasm] => 3.5 H+ [extracellular] + NAD+ [cytoplasm] + Ubiquinol-8 [cytoplasm]
   Genes: D498_RS0115070 or (D498_RS0115165 and D498_RS0115170 and D498_RS0115150 and D498_RS0115120 and D498_RS0115175 and D498_RS0115130 and D498_RS0115125 and D498_RS0115160 and D498_RS0115115 and D498_RS0115180 and D498_RS0115145 and D498_RS0115155 and D498_RS0115140 and D498_RS0115135)

15. NADH dehydrogenase (demethylmenaquinone-8 & 2.8 protons) (NADH8), EC 1.6.5.3
   2-Demethylmenaquinone 8 [cytoplasm] + 3.8 H+ [cytoplasm] + NADH [cytoplasm] => 2-Demethylmenaquinol 8 [cytoplasm] + 2.8 H+ [extracellular] + NAD+ [cytoplasm]
   Genes: D498_RS0115070

16. NADH dehydrogenase (demethylmenaquinone-8 & 0 protons) (NADH9), EC 1.6.5.3
   2-Demethylmenaquinone 8 + H+ + NADH => 2-Demethylmenaquinol 8 + NAD+  (cytoplasm)
   Genes: D498_RS0110375 or D498_RS0101110 or D498_RS0116690

17. nitrite Reductase (NADH) (NTRIR2x), EC 1.7.1.15
   5 H+ + 3 NADH + Nitrite => 2 H2O + 3 NAD+ + Ammonium  (cytoplasm)
   Genes: 1246644.3.3788_52.peg or 1246644.3.3789_49.peg or 1246644.3.799_49.peg

18. Nitrite reductase (NADP) (NTRIR2y), EC 1.7.1.4
   5 H+ + 3 NADPH + Nitrite => 2 H2O + 3 NADP+ + Ammonium  (cytoplasm)
   Genes: 1246644.3.3788_52.peg or 1246644.3.3789_49.peg or 1246644.3.799_49.peg

19. Cytochrome oxidase, proton pump (Menaquinol) (CYOmq), EC 1.10.3.12
   4 H+ [cytoplasm] + Menaquinol 8 [cytoplasm] + 0.5 O2 [cytoplasm] => H2O [cytoplasm] + 4 H+ [extracellular] + Menaquinone 8 [cytoplasm]
   Genes: 1246644.3.1884_6.peg or 1246644.3.2709_5.peg or 1246644.3.2710_8.peg or 1246644.3.2717_7.peg or 1246644.3.3401_6.peg or 1246644.3.3542_7.peg or 1246644.3.4981_6.peg

20. NADH dehydrogenase (menaquinone-8 & 0 protons) (NADH10), EC 1.6.5.3
   H+ + Menaquinone 8 + NADH => Menaquinol 8 + NAD+  (cytoplasm)
   Genes: D498_RS0116690 or D498_RS0101110 or D498_RS0110375

21. cytochrome oxidase bd (menaquinol-8: 2 protons) (CYTBD2), EC 1.10.3.12
   2 H+ [cytoplasm] + Menaquinol 8 [cytoplasm] + 0.5 O2 [cytoplasm] => H2O [cytoplasm] + 2 H+ [extracellular] + Menaquinone 8 [cytoplasm]
   Genes: 1246644.3.3413_17.peg or 1246644.3.3414_19.peg

22. NADH dehydrogenase (menaquinone-8 & 2 protons) (NADH7), EC 1.6.5.3
   3 H+ [cytoplasm] + Menaquinone 8 [cytoplasm] + NADH [cytoplasm] => 2 H+ [extracellular] + Menaquinol 8 [cytoplasm] + NAD+ [cytoplasm]
   Genes: D498_RS0115070

Genes: D498_RS0112085, D498_RS0112090, D498_RS0112075, D498_RS0112080, D498_RS0114225, D498_RS0117650, D498_RS0125515, D498_RS0110035, D498_RS0114265, 1246644.3.1884_6.peg, 1246644.3.2709_5.peg, 1246644.3.2710_8.peg, 1246644.3.2717_7.peg, 1246644.3.3401_6.peg, 1246644.3.3542_7.peg, 1246644.3.4981_6.peg, 1246644.3.3413_17.peg, 1246644.3.3414_19.peg, D498_RS0115545, D498_RS0119410, D498_RS0109245, D498_RS0100970, D498_RS0117715, D498_RS0116690, D498_RS0101110, D498_RS0110375, D498_RS0115070, D498_RS0115165, D498_RS0115170, D498_RS0115150, D498_RS0115120, D498_RS0115175, D498_RS0115130, D498_RS0115125, D498_RS0115160, D498_RS0115115, D498_RS0115180, D498_RS0115145, D498_RS0115155, D498_RS0115140, D498_RS0115135, 1246644.3.3788_52.peg, 1246644.3.3789_49.peg, 1246644.3.799_49.peg